One subsystem of Mycobacterium tuberculosis H37Rv SEED model (ModelSEED/ProjectNotebooks), a genome-scale metabolic model of Mycobacterium tuberculosis H37Rv: 4 reactions and 3 genes.

1. ATP:L-glutamate 5-phosphotransferase, EC 2.7.2.11
   ATP + L-Glutamate + H+ <-> ADP + L-Glutamyl 5-phosphate  (cytosol)
   Genes: peg.2441

2. L-Glutamate-5-semialdehyde:NADP+ 5-oxidoreductase (phosphorylationg), EC 1.2.1.41
   NADPH + L-Glutamyl 5-phosphate -> NADP + Phosphate + L-Glutamate5-semialdehyde  (cytosol)
   Genes: peg.2429

3. L-Proline:NAD+ 5-oxidoreductase, EC 1.5.1.2
   NAD + L-Proline <-> NADH + H+ + 1-Pyrroline-5-carboxylate  (cytosol)
   Genes: peg.500

4. L-Proline:NADP+ 5-oxidoreductase, EC 1.5.1.2
   NADP + L-Proline <-> NADPH + H+ + 1-Pyrroline-5-carboxylate  (cytosol)
   Genes: peg.500

Subsystem: Proline Synthesis